Arginine and proline metabolism in Glaciecola nitratireducens (strain JCM 12485 / KCTC 12276 / FR1064)
Subsystem of Path2Models BMID000000141730, a genome-scale metabolic model of Glaciecola nitratireducens (strain JCM 12485 / KCTC 12276 / FR1064). It holds 53 reactions and 81 genes.
The model assigns no subsystems; reactions are grouped by the KEGG pathway of their KEGG reaction, so a group may be only a fragment of its pathway. Arrows are two-way because the pipeline did not curate directions.

- H(+) + L-glutamine zwitterion + ADP + phosphate <=> NH4(+) + ATP + L-glutamate in the intracellular. L-Glutamate:ammonia ligase (ADP-forming) (EC 6.3.1.2), encoded by GNIT_0584 or GNIT_0245 or MetaCyc_GJU2_541_MONOMER or MetaCyc_GJU2_584_MONOMER.
- H2O + NAD(+) + L-glutamate <=> H(+) + NADH(2-) + NH4(+) + 2-oxoglutarate in the intracellular. L-glutamate:NAD+ oxidoreductase (deaminating) (EC 1.4.1.2, 1.4.1.3, 1.4.1.4), encoded by GNIT_1881 or GNIT_3527 or GNIT_0876 or GNIT_0877 or MetaCyc_GJU2_1881_MONOMER.
- H2O + NADP(+) + L-glutamate <=> H(+) + NH4(+) + 2-oxoglutarate + NADPH in the intracellular. L-Glutamate:NADP+ oxidoreductase (deaminating) (EC 1.4.1.13, 1.4.1.2, 1.4.1.3, 1.4.1.4), encoded by GNIT_3527 or GNIT_0876 or GNIT_0877 or GNIT_1881 or MetaCyc_GJU2_545_MONOMER or MetaCyc_GJU2_876_MONOMER or MetaCyc_GJU2_877_MONOMER or MetaCyc_GJU2_3527_MONOMER.
- 2-oxoglutarate + N(2)-acetyl-L-ornithine zwitterion <=> 2-acetamido-5-oxopentanoate + L-glutamate in the intracellular. N2-Acetyl-L-ornithine:2-oxoglutarate aminotransferase (EC 2.6.1.11), encoded by GNIT_0455 or MetaCyc_GJU2_455_MONOMER.
- H(+) + N-acetyl-L-gamma-glutamyl phosphate(3-) + NADPH <=> 2-acetamido-5-oxopentanoate + NADP(+) + phosphate in the intracellular. N-acetyl-L-glutamate-5-semialdehyde:NADP+ 5-oxidoreductase (phosphrylating) (EC 1.2.1.38), encoded by GNIT_0483 or MetaCyc_GJU2_483_MONOMER.
- 2 H2O + (S)-1-pyrroline-5-carboxylate + NADP(+) <=> H(+) + NADPH + L-glutamate in the intracellular. (S)-1-pyrroline-5-carboxylate:NADP+ oxidoreductase (EC 1.5.1.12), encoded by GNIT_2912 or MetaCyc_GJU2_2912_MONOMER.
- H2O + L-glutamine zwitterion <=> NH4(+) + L-glutamate in the intracellular. L-Glutamine amidohydrolase (EC 1.4.1.13, 1.4.7.1, 3.5.1.2, 3.5.1.38, 4.3.3.6, 6.3.5.4, 6.3.5.5), encoded by GNIT_0245 or GNIT_0584 or MetaCyc_GJU2_545_MONOMER or MetaCyc_GJU2_245_MONOMER or MetaCyc_GJU2_876_MONOMER or MetaCyc_GJU2_877_MONOMER or MetaCyc_GJU2_2166_MONOMER or MetaCyc_GJU2_2167_MONOMER or MetaCyc_GJU2_2234_MONOMER or MetaCyc_GJU2_2561_MONOMER.
- 2 H2O + (S)-1-pyrroline-5-carboxylate + NAD(+) <=> H(+) + NADH(2-) + L-glutamate in the intracellular. (S)-1-pyrroline-5-carboxylate:NAD+ oxidoreductase (EC 1.5.1.-, 1.5.1.12), encoded by GNIT_2912.
- H(+) + CoA + N-acetyl-L-glutamate(2-) <=> acetyl-CoA(4-) + L-glutamate in the intracellular. acetyl-CoA:L-glutamate N-acetyltransferase (EC 2.1.4.1, 2.3.1.1), encoded by GNIT_0478 or MetaCyc_GJU2_478_MONOMER.
- succinate(2-) + L-glutamate <=> N-(3-carboxylatopropanoyl)-L-glutamate(3-) + H2O in the intracellular. N-succinyl-L-glutamate amidohydrolase (EC 3.5.1.96), encoded by GNIT_1631 or MetaCyc_GJU2_168_MONOMER or MetaCyc_GJU2_450_MONOMER or MetaCyc_GJU2_1631_MONOMER.
- 2 H(+) + NADH(2-) + N-(3-carboxylatopropanoyl)-L-glutamate(3-) <=> N-succinyl-L-glutamic 5-semialdehyde(2-) + H2O + NAD(+) in the intracellular. N-succinyl-L-glutamate 5-semialdehyde:NAD+ oxidoreductase (EC 1.2.1.71), encoded by GNIT_0453 or MetaCyc_GJU2_2853_MONOMER or MetaCyc_GJU2_453_MONOMER.
- H(+) + H(+) + NADH(2-) + (S)-1-pyrroline-5-carboxylate <=> L-proline + NAD(+) in the intracellular. L-Proline:NAD+ 5-oxidoreductase (EC 1.5.1.2, 1.5.99.8), encoded by GNIT_2746 or GNIT_2912.
- H(+) + H(+) + NADH(2-) + 1-pyrroline-3-hydroxy-5-carboxylate <=> NAD(+) + trans-4-hydroxy-L-proline zwitterion in the intracellular. trans-4-Hydroxy-L-proline:NAD+ 5-oxidoreductase (EC 1.5.1.12, 1.5.1.2), encoded by GNIT_2746.
- H(+) + H(+) + NADPH + 1-pyrroline-3-hydroxy-5-carboxylate <=> NADP(+) + trans-4-hydroxy-L-proline zwitterion in the intracellular. trans-4-Hydroxy-L-proline:NADP+ 5-oxidoreductase (EC 1.5.1.12, 1.5.1.2), encoded by GNIT_2746.
- H(+) + FADH2 + 1-pyrroline-3-hydroxy-5-carboxylate <=> trans-4-hydroxy-L-proline zwitterion + FAD in the intracellular. trans-4-Hydroxy-L-proline:(acceptor) oxidoreductase (EC 1.5.-.-, 1.5.1.12, 1.5.99.8), encoded by GNIT_2746.
- 2 H(+) + (S)-1-pyrroline-5-carboxylate + NADPH <=> L-proline + NADP(+) in the intracellular. L-Proline:NADP+ 5-oxidoreductase (EC 1.5.1.2), encoded by GNIT_2746 or GNIT_2912 or MetaCyc_GJU2_2746_MONOMER.
- 2 H2O + NADP(+) + 1-pyrroline-3-hydroxy-5-carboxylate <=> H(+) + 4-hydroxy-L-glutamate(1-) + NADPH in the intracellular. L-1-Pyrroline-3-hydroxy-5-carboxylate:NADP+ oxidoreductase (EC 1.5.1.12), encoded by GNIT_2912.
- 2 H2O + NAD(+) + 1-pyrroline-3-hydroxy-5-carboxylate <=> H(+) + NADH(2-) + 4-hydroxy-L-glutamate(1-) in the intracellular. L-1-Pyrroline-3-hydroxy-5-carboxylate:NAD+ oxidoreductase (EC 1.5.1.-, 1.5.1.12), encoded by GNIT_2912 or MetaCyc_GJU2_2912_MONOMER.
- H2O + L-4-hydroxyglutamate semialdehyde + NAD(+) <=> 2 H(+) + NADH(2-) + 4-hydroxy-L-glutamate(1-) in the intracellular. L-erythro-4-Hydroxyglutamate:NAD+ oxidoreductase (EC 1.5.1.12, 1.5.99.8), encoded by GNIT_2912.
- 4-hydroxy-L-glutamate(1-) + oxaloacetate <=> D-4-hydroxy-2-oxoglutarate + D-aspartate(1-) in the intracellular. D-Aspartate:2-oxoglutarate aminotransferase (EC 2.6.1.21), encoded by GNIT_1944.
- pyruvate + glyoxylate <=> D-4-hydroxy-2-oxoglutarate in the intracellular. D-4-Hydroxy-2-oxoglutarate glyoxylate-lyase (EC 4.1.1.3, 4.1.2.14, 4.1.3.16), encoded by GNIT_2323 or GNIT_2324 or GNIT_2325 or GNIT_2107.
- 2-oxoglutarate + 4-hydroxy-L-glutamate(1-) <=> L-glutamate + D-4-hydroxy-2-oxoglutarate in the intracellular. L-erythro-4-hydroxyglutamate:2-oxoglutarate aminotransferase (EC 2.6.1.1, 2.6.1.23), encoded by GNIT_1944.
- H2O + L-glutamic 5-semialdehyde zwitterion + NAD(+) <=> 2 H(+) + NADH(2-) + L-glutamate in the intracellular. L-Glutamate 5-semialdehyde:NAD+ oxidoreductase (EC 1.5.1.12), encoded by GNIT_2912.
- ATP + L-glutamate <=> L-gamma-glutamyl phosphate(2-) + ADP in the intracellular. ATP:L-glutamate 5-phosphotransferase (EC 2.7.2.11), encoded by GNIT_0750 or GNIT_3587 or MetaCyc_GJU2_750_MONOMER or MetaCyc_GJU2_3587_MONOMER.
- H(+) + L-gamma-glutamyl phosphate(2-) + NADPH <=> L-glutamic 5-semialdehyde zwitterion + NADP(+) + phosphate in the intracellular. L-glutamate-5-semialdehyde:NADP+ 5-oxidoreductase (phosphorylating) (EC 1.2.1.41), encoded by GNIT_0751 or GNIT_3586 or MetaCyc_GJU2_751_MONOMER or MetaCyc_GJU2_3586_MONOMER.
- H(+) + H2O + (S)-1-pyrroline-5-carboxylate <=> L-glutamic 5-semialdehyde zwitterion in the intracellular. R03314, no gene assigned.
- H(+) + 2 H2O + 2 L-citrulline zwitterion + 2 nitric oxide + NADP(+) <=> 2 H(+) + 2 N(omega)-hydroxyarginine + 2 dioxygen + NADPH in the intracellular. N-(omega)-Hydroxyarginine,NADPH:oxygen oxidoreductase (nitric-oxide-forming) (EC 1.14.13.165, 1.14.13.39), encoded by MetaCyc_GJU2_1761_MONOMER or MetaCyc_GJU2_3712_MONOMER.
- H(+) + dioxygen + NADPH + L-argininium(1+) <=> H(+) + N(omega)-hydroxyarginine + H2O + NADP(+) in the intracellular. L-Arginine,NADPH:oxygen oxidoreductase (N-(omega)-hydroxyarginine-forming) (EC 1.14.13.165, 1.14.13.39), encoded by MetaCyc_GJU2_1761_MONOMER or MetaCyc_GJU2_3712_MONOMER.
- 4 H2O + 2 L-citrulline zwitterion + 2 nitric oxide + 3 NADP(+) <=> H(+) + 4 dioxygen + 3 NADPH + 2 L-argininium(1+) in the intracellular. L-Arginine,NADPH:oxygen oxidoreductase (nitric-oxide-forming) (EC 1.14.13.165, 1.14.13.39), encoded by MetaCyc_GJU2_1761_MONOMER or MetaCyc_GJU2_3712_MONOMER.
- L-argininium(1+) + fumarate(2-) <=> (N(omega)-L-arginino)succinate(1-) in the intracellular. 2-(Nomega-L-arginino)succinate arginine-lyase (fumarate-forming) (EC 4.3.2.1), encoded by GNIT_0479 or MetaCyc_GJU2_479_MONOMER.
- H(+) + diphosphate(3-) + AMP + (N(omega)-L-arginino)succinate(1-) <=> L-citrulline zwitterion + ATP + L-aspartate(1-) in the intracellular. L-Citrulline:L-aspartate ligase (AMP-forming) (EC 6.3.4.5), encoded by GNIT_0480 or MetaCyc_GJU2_480_MONOMER.
- H(+) + L-citrulline zwitterion + phosphate <=> L-ornithinium(1+) + carbamoyl phosphate(2-) in the intracellular. Carbamoyl-phosphate:L-ornithine carbamoyltransferase (EC 2.1.3.3), encoded by GNIT_0481 or MetaCyc_GJU2_481_MONOMER.
- L-ornithinium(1+) + N-acetyl-L-glutamate(2-) <=> N(2)-acetyl-L-ornithine zwitterion + L-glutamate in the intracellular. N2-Acetyl-L-ornithine:L-glutamate N-acetyltransferase (EC 2.3.1.35), no gene assigned.
- H2O + N(2)-acetyl-L-ornithine zwitterion <=> L-ornithinium(1+) + acetate in the intracellular. N2-Acetyl-L-ornithine amidohydrolase (EC 3.5.1.14, 3.5.1.16), encoded by MetaCyc_GJU2_3043_MONOMER.
- N(2)-succinyl-L-ornithinate(1-) + 2-oxoglutarate <=> N-succinyl-L-glutamic 5-semialdehyde(2-) + L-glutamate in the intracellular. N2-succinyl-L-ornithine:2-oxoglutarate 5-aminotransferase (EC 2.6.1.81), encoded by MetaCyc_GJU2_455_MONOMER.
- 2 H(+) + carbamoyl phosphate(2-) + ADP <=> CO(2) + NH4(+) + ATP in the intracellular. ATP:carbamate phosphotransferase (EC 2.7.2.2), no gene assigned.
- H(+) + L-argininium(1+) <=> CO(2) + agmatinium(2+) in the intracellular. L-arginine carboxy-lyase (agmatine-forming) (EC 4.1.1.19), encoded by GNIT_3343 or MetaCyc_GJU2_3343_MONOMER.
- H2O + agmatinium(2+) <=> N-carbamoylputrescinium(1+) + NH4(+) in the intracellular. Agmatine iminohydrolase (EC 3.5.3.12), encoded by MetaCyc_GJU2_3075_MONOMER.
- 2 H(+) + N-carbamoylputrescinium(1+) + H2O <=> putrescine + CO(2) + NH4(+) in the intracellular. N-Carbamoylputrescine amidohydrolase (EC 3.5.1.53), encoded by GNIT_3076 or MetaCyc_GJU2_3076_MONOMER.
- 2 H(+) + N(2)-(3-carboxylatopropionyl)-L-arginine(1-) + 2 H2O <=> N(2)-succinyl-L-ornithinate(1-) + CO(2) + 2 NH4(+) in the intracellular. N2-succinyl-L-arginine iminohydrolase (decarboxylating) (EC 2.6.1.69, 3.5.3.23), encoded by GNIT_1719 or MetaCyc_GJU2_1719_MONOMER.
- H(+) + carboxyspermidine <=> spermidine(3+) + CO(2) in the intracellular. carboxyspermidine carboxy-lyase (spermidine-forming) (EC 4.1.1.-, 4.1.1.96), encoded by GNIT_2772.
- H(+) + carboxynorspermidine <=> CO(2) + bis(3-azaniumylpropyl)azanium in the intracellular. carboxynorspermidine carboxy-lyase (norspermidine-forming) (EC 4.1.1.-, 4.1.1.96), encoded by GNIT_2772 or MetaCyc_GJU2_2772_MONOMER.
- 3 H(+) + urea-1-carboxylate + H2O <=> 2 CO(2) + 2 NH4(+) in the intracellular. urea-1-carboxylate amidohydrolase (EC 3.5.1.54), encoded by MetaCyc_GJU2_1946_MONOMER.
- H2O + 4-guanidiniumylbutanamide(1+) <=> 4-guanidinobutanoic acid zwitterion + NH4(+) in the intracellular. 4-Guanidinobutanamide amidohydrolase (EC 3.5.1.4), encoded by GNIT_3630 or MetaCyc_GJU2_3083_MONOMER or MetaCyc_GJU2_3630_MONOMER.
- H(+) + NH4(+) + 4-acetamidobutanal + hydrogen peroxide <=> H(+) + N-acetylputrescinium + H2O + dioxygen in the intracellular. N-Acetylputrescine:oxygen oxidoreductase(deaminating)(flavin-containing) (EC 1.4.3.4), encoded by GNIT_0252.
- H(+) + CoA + N(2)-(3-carboxylatopropionyl)-L-arginine(1-) <=> L-argininium(1+) + succinyl-CoA(5-) in the intracellular. succinyl-CoA:L-arginine N2-succinyltransferase (EC 2.3.1.109), encoded by GNIT_0454.
- 2 H(+) + NADH(2-) + 4-acetamidobutanoate <=> 4-acetamidobutanal + H2O + NAD(+) in the intracellular. N4-Acetylaminobutanal:NAD+ oxidoreductase (EC 1.2.1.3), encoded by MetaCyc_GJU2_627_MONOMER or MetaCyc_GJU2_2853_MONOMER.
- H(+) + AH2 + (S)-1-pyrroline-5-carboxylate <=> L-proline + an oxidized electron acceptor in the intracellular. L-proline:(acceptor) oxidoreductase (EC 1.5.99.8), encoded by GNIT_2912 or GNIT_2746.
- H2O + a peptide <=> L-proline + a peptide in the intracellular. R00135 (EC 3.4.11.5), encoded by GNIT_0098 or GNIT_0540.
- ATP + N-acetyl-L-glutamate(2-) <=> N-acetyl-L-gamma-glutamyl phosphate(3-) + ADP in the intracellular. ATP:N-acetyl-L-glutamate 5-phosphotransferase (EC 2.7.2.8), encoded by GNIT_0482 or MetaCyc_GJU2_482_MONOMER.
- 2 H(+) + N-carbamoylsarcosinate + ADP + phosphate <=> N-methylhydantoin + 2 H2O + ATP in the intracellular. N-Methylimidazolidine-2,4-dione amidohydrolase (ATP-hydrolysing) (EC 3.5.2.14), encoded by GNIT_3183 or GNIT_3184.
- creatinine + H2O <=> creatine zwitterion in the intracellular. Creatinine amidohydrolase (EC 3.5.2.10), encoded by GNIT_0218 or MetaCyc_GJU2_218_MONOMER.
- H2O + creatine zwitterion <=> urea + sarcosine in the intracellular. Creatine amidinohydrolase (EC 3.5.3.3), no gene assigned.